A KEGG organism pathway
Organism: Enterobacter sp. T2 (Prokaryotes > Bacteria > Enterobacteria > Enterobacter)
Genes are placed on KEGG's reference pathway by orthology. The organism may not use every step.
Only part of this genome's gene assignments is listed here.

[Reactions]
- Cyclohexane-1-carboxylate => trans-4-Hydroxycyclohexanecarboxylate. Cyclohexane-1-carboxylate + 2 Reduced ferredoxin + Oxygen + 2 H+ <=> trans-4-Hydroxycyclohexanecarboxylate + 2 Oxidized ferredoxin + H2O (R13327, EC 1.14.15.40). Catalysed by 3-phenylpropionate/trans-cinnamate dioxygenase ferredoxin reductase component: G0034_18855; ferredoxin, 2Fe-2S: fdx (G0034_17165).
- 2-Hydroxymuconate <=> gamma-Oxalocrotonate (R03966, EC 5.3.2.6). Catalysed by 4-oxalocrotonate tautomerase: pptA (G0034_11680).
- 3-Oxoadipyl-CoA => Succinyl-CoA + Acetyl-CoA. Succinyl-CoA + Acetyl-CoA <=> CoA + 3-Oxoadipyl-CoA (R00829, EC 2.3.1.16). Catalysed by acetyl-CoA acyltransferase: fadI (G0034_16350), fadA (G0034_22035).
- 3-Hydroxypimeloyl-CoA => 3-Oxopimeloyl-CoA. 3-Hydroxypimeloyl-CoA + NAD+ <=> 3-Oxopimeloyl-CoA + NADH + H+ (R05305, EC 1.1.1.35). Catalysed by 3-hydroxyacyl-CoA dehydrogenase / enoyl-CoA hydratase / 3-hydroxybutyryl-CoA epimerase: fadJ (G0034_16345); 3-hydroxyacyl-CoA dehydrogenase / enoyl-CoA hydratase / 3-hydroxybutyryl-CoA epimerase / enoyl-CoA isomerase: fadB (G0034_22030).
- 3-Oxopimeloyl-CoA => Glutaryl-CoA. 3-Oxopimeloyl-CoA + CoA <=> Glutaryl-CoA + Acetyl-CoA (R05586, EC 2.3.1.16). Catalysed by acetyl-CoA acyltransferase: fadI, fadA.
- Crotonoyl-CoA => (S)-3-Hydroxybutanoyl-CoA. (S)-3-Hydroxybutanoyl-CoA <=> Crotonoyl-CoA + H2O (R03026, EC 4.2.1.17). Catalysed by enoyl-CoA hydratase: G0034_10455; 3-hydroxyacyl-CoA dehydrogenase / enoyl-CoA hydratase / 3-hydroxybutyryl-CoA epimerase: fadJ; 3-hydroxyacyl-CoA dehydrogenase / enoyl-CoA hydratase / 3-hydroxybutyryl-CoA epimerase / enoyl-CoA isomerase: fadB.
- (S)-3-Hydroxybutanoyl-CoA => Acetoacetyl-CoA. (S)-3-Hydroxybutanoyl-CoA + NADP+ <=> Acetoacetyl-CoA + NADPH + H+ (R01976, EC 1.1.1.157). Catalysed by 3-hydroxybutyryl-CoA dehydrogenase: paaC (G0034_10465).
- Acetoacetyl-CoA => Acetyl-CoA. 2 Acetyl-CoA <=> CoA + Acetoacetyl-CoA (R00238, EC 2.3.1.16, 2.3.1.9). Catalysed by acetyl-CoA C-acetyltransferase: G0034_09045, G0034_18545; acetyl-CoA acyltransferase: fadI, fadA.

The pathway described above: Benzoate degradation - Enterobacter sp. T2
KEGG pathway enz00362
Class: Metabolism > Xenobiotics biodegradation and metabolism
